# Cardiolipin Biosynthesis CL(15:0/16:0/18:0/20:0) (PW280883)

Organism: Mus musculus
Category: Metabolic
Propagated by homology from PW206400

## Summary
Cardiolipin (CL) is an important component of the inner mitochondrial membrane where it constitutes about 20% of the total lipid composition. It is essential for the optimal function of numerous enzymes that are involved in mitochondrial energy metabolism (Wikipedia). Cardiolipin biosynthesis occurs mainly in the mitochondria, but there also exists an alternative synthesis route for CDP-diacylglycerol that takes place in the endoplasmic reticulum. This second route may supplement this pathway. All membrane-localized enzymes are coloured dark green in the image. First, dihydroxyacetone phosphate (or glycerone phosphate) from glycolysis is used by the cytosolic enzyme glycerol-3-phosphate dehydrogenase [NAD(+)] to synthesize sn-glycerol 3-phosphate. Second, the mitochondrial outer membrane enzyme glycerol-3-phosphate acyltransferase esterifies an acyl-group to the sn-1 position of sn-glycerol 3-phosphate to form 1-acyl-sn-glycerol 3-phosphate (lysophosphatidic acid or LPA). Third, the enzyme 1-acyl-sn-glycerol-3-phosphate acyltransferase converts LPA into phosphatidic acid (PA or 1,2-diacyl-sn-glycerol 3-phosphate) by esterifying an acyl-group to the sn-2 position of the glycerol backbone. PA is then transferred to the inner mitochondrial membrane to continue cardiolipin synthesis. Fourth, magnesium-dependent phosphatidate cytidylyltransferase catalyzes the conversion of PA into CDP-diacylglycerol. Fifth, CDP-diacylglycerol--glycerol-3-phosphate 3-phosphatidyltransferase synthesizes phosphatidylglycerophosphate (PGP). Sixth, phosphatidylglycerophosphatase and protein-tyrosine phosphatase dephosphorylates PGP to form phosphatidylglycerol (PG). Last, cardiolipin synthase catalyzes the synthesis of cardiolipin by transferring a phosphatidyl group from a second CDP-diacylglycerol to PG. It requires a divalent metal cation cofactor.

## Reactions among these elements
1. Dihydroxyacetone phosphate + NADH => Glycerol 3-phosphate + NAD; enzyme: Glycerol-3-phosphate dehydrogenase [NAD(+)], cytoplasmic (Gpd1)
2. CDP-DG(15:0/16:0) + Glycerol 3-phosphate => PGP(15:0/16:0) + Cytidine monophosphate; enzyme: CDP-diacylglycerol--glycerol-3-phosphate 3-phosphatidyltransferase, mitochondrial
3. Pentadecanoyl-CoA + Glycerol 3-phosphate => Coenzyme A + LysoPA(15:0/0:0); enzyme: Glycerol-3-phosphate acyltransferase (Gpam), glycerol-3-phosphate acyltransferase

## Proteins
Glycerol-3-phosphate dehydrogenase [NAD(+)], cytoplasmic (Gpd1, P13707); Glycerol-3-phosphate dehydrogenase [NAD(+)], cytoplasmic (Gpd1, Q5DTS5); 1-Acyl-sn-glycerol-3-phosphate acyltransferase epsilon (Agpat5, Q9D1E8); 1-acyl-sn-glycerol-3-phosphate acyltransferase epsilon (Agpat5, Q8CGN6); Phosphatidate cytidylyltransferase 2 (Cds2, Q99L43); Phosphatidate cytidylyltransferase 2 (Cds2, Q6NSU1); CDP-diacylglycerol--glycerol-3-phosphate 3-phosphatidyltransferase, mitochondrial (Pgs1, Q8BHF7); CDP-diacylglycerol--glycerol-3-phosphate 3-phosphatidyltransferase, mitochondrial (Pgs1, Q8R4R7); Phosphatidylglycerophosphatase and protein-tyrosine phosphatase 1 (Ptpmt1, Q66GT5); Phosphatidylglycerophosphatase and protein-tyrosine phosphatase 1 (Ptpmt1, Q9D622); Glycerol-3-phosphate acyltransferase; Cardiolipin synthase

## Genes in the diagram
Gpam, Crls1

## Metabolites
CDP-DG(15:0/16:0); CDP-DG(18:0/20:0); CL(15:0/16:0/18:0/20:0); Coenzyme A; Cytidine monophosphate; Cytidine triphosphate; Dihydroxyacetone phosphate; Glycerol 3-phosphate; Hydrogen Ion; LysoPA(15:0/0:0); NAD; NADH; PA(15:0/16:0); Pentadecanoyl-CoA; PG(16:0/16:0); PGP(15:0/16:0); Phosphate; Pyrophosphate; Water